One subsystem of Core_model_1_0_0_alpha (Subasree514/Flux_Simulations), a genome-scale metabolic model of an organism or community that the file does not name: 4 reactions.

1. CDPREDUCT-RXN:NIL, EC 1.17.4.1
   CDP + Reduced thioredoxin → H2O + Oxidized thioredoxin + dCDP  (plastid)

2. UDPREDUCT-RXN:NIL, EC 1.17.4.1
   UDP + Reduced thioredoxin → Oxidized thioredoxin + H2O + dUDP  (plastid)

3. DUDPKIN-RXN:NIL, EC 2.7.4.6
   ATP + dUDP → ADP + dUTP  (plastid)

4. DUTP-PYROP-RXN:dUTP pyrophosphatase, EC 3.6.1.23
   H2O + dUTP → PPi + dUMP + H+  (plastid)

Subsystem: pyrimidine deoxyribonucleotides de novo biosynthesis I